Organism: Homo sapiens
Category: Metabolic

Summary:
A triglyceride (TG, triacylglycerol, TAG, or triacylglyceride) is an ester derived from glycerol and three fatty acids. Triglycerides are the main constituents of body fat in humans and other animals, as well as vegetable fat. They are also present in the blood to enable the bidirectional transference of adipose fat and blood glucose from the liver, and are a major component of human skin oils. (Wikipedia) De novo biosynthesis of triglycerides is also known as the phosphatidic acid pathway, and it is mainly associated with the liver and adipose tissue. All membrane-localized enzymes are coloured dark green in the image. First, dihydroxyacetone phosphate (or glycerone phosphate) from glycolysis is used by the cytosolic enzyme glycerol-3-phosphate dehydrogenase [NAD(+)] to synthesize sn-glycerol 3-phosphate. Second, the mitochondrial outer membrane enzyme glycerol-3-phosphate acyltransferase esterifies an acyl-group to the sn-1 position of sn-glycerol 3-phosphate to form 1-acyl-sn-glycerol 3-phosphate (lysophosphatidic acid or LPA). The next three steps are localized to the endoplasmic reticulum membrane. The enzyme 1-acyl-sn-glycerol-3-phosphate acyltransferase converts LPA into phosphatidic acid (1,2-diacyl-sn-glycerol 3-phosphate) by esterifying an acyl-group to the sn-2 position of the glycerol backbone. Next, magnesium-dependent phosphatidate phosphatase catalyzes the conversion of phosphatidic acid into diacylglycerol. Last, the enzyme diacylglycerol O-acyltransferase synthesizes triacylglycerol from diacylglycerol and a fatty acyl-CoA.

Reactions:
1. NADH + Dihydroxyacetone phosphate + Hydrogen Ion => NAD + Glycerol 3-phosphate; catalyst: Glycerol-3-phosphate dehydrogenase [NAD(+)], cytoplasmic (GPD1)
2. Gondoyl-CoA + Glycerol 3-phosphate => Coenzyme A + LPA(20:1(11Z)/0:0); catalyst: Glycerol-3-phosphate acyltransferase 1, mitochondrial (GPAM)
3. Clupanodonoyl-CoA + LPA(20:1(11Z)/0:0) => Coenzyme A + PA(20:1(11Z)/22:5(7Z,10Z,13Z,16Z,19Z)); catalyst: 1-acyl-sn-glycerol-3-phosphate acyltransferase alpha (AGPAT1)
4. Water + PA(20:1(11Z)/22:5(7Z,10Z,13Z,16Z,19Z)) => DG(20:1(11Z)/22:5(7Z,10Z,13Z,16Z,19Z)/0:0) + Phosphate; catalyst: Phosphatidate phosphatase LPIN1 (LPIN1)
5. DG(20:1(11Z)/22:5(7Z,10Z,13Z,16Z,19Z)/0:0) + Dihomo-gamma-Linolenoyl-CoA => Coenzyme A + TG(20:1(11Z)/22:5(7Z,10Z,13Z,16Z,19Z)/20:3(8Z,11Z,14Z)); catalyst: Diacylglycerol O-acyltransferase 1 (DGAT1)

Linked pathways:
Glycolysis via Dihydroxyacetone phosphate

Proteins:
Glycerol-3-phosphate acyltransferase 1, mitochondrial (GPAM, Q9HCL2); Glycerol-3-phosphate dehydrogenase [NAD(+)], cytoplasmic (GPD1, P21695); 1-acyl-sn-glycerol-3-phosphate acyltransferase alpha (AGPAT1, Q99943); Diacylglycerol O-acyltransferase 1 (DGAT1, O75907); Phosphatidate phosphatase LPIN1 (LPIN1, Q14693)

Metabolites:
Clupanodonoyl-CoA; Coenzyme A; DG(20:1(11Z)/22:5(7Z,10Z,13Z,16Z,19Z)/0:0); Dihomo-gamma-Linolenoyl-CoA; Dihydroxyacetone phosphate; Glycerol 3-phosphate; Gondoyl-CoA; Hydrogen Ion; LPA(20:1(11Z)/0:0); NAD; NADH; PA(20:1(11Z)/22:5(7Z,10Z,13Z,16Z,19Z)); Phosphate; TG(20:1(11Z)/22:5(7Z,10Z,13Z,16Z,19Z)/20:3(8Z,11Z,14Z)); Water

References:
PMID 18238778, PMID 21873652, PMID 16214399, PMID 8944226, PMID 24549054, PMID 7772607, PMID 14702039, PMID 17974005

Pathway: De Novo Triacylglycerol Biosynthesis TG(20:1(11Z)/22:5(7Z,10Z,13Z,16Z,19Z)/20:3(8Z,11Z,14Z)) (SMP0034501, PW035403)